One subsystem of 2702.172 (emmamglass/bacterialvaginosis_interactions), a genome-scale metabolic model of Gardnerella vaginalis: 33 reactions and 6 genes.
The model file names no subsystems; reactions are grouped by the subsystem or pathway that their identifiers have in BiGG, VMH, KEGG or MetaCyc, so a group may be only a fragment of its pathway.
Gene identifiers with a prefix, such as gvh:HMPREF9231_0834, appear to be sequence matches in KEGG and can belong to other species.

- Palmitate + ATP + CoA => Palmitoyl-CoA + PPi + AMP + H+ in the cytosol. Acyl-Coenzyme A Ligase (EC 6.2.1.3), encoded by gvh:HMPREF9231_0834 or gvg:HMPREF0421_20805 or gvh:HMPREF9231_0620.
- D-3-Hydroxydodecanoyl-[acp] + NADP <=> 3-oxododecanoyl-acp + NADPH in the cytosol. 3-Oxo-Dodecanoyl-[Acyl-Carrier Protein] Reductase (EC 1.1.1.100, 2.3.1.85, 2.3.1.86), encoded by gvh:HMPREF9231_0305 or gvh:HMPREF9231_0565.
- Decanoyl-ACP + Malonyl-acyl-carrierprotein- <=> CO2 + 3-oxododecanoyl-acp + ACP in the cytosol. 3-oxo-dodecanoyl-[acyl-carrier protein] synthase (EC 2.3.1.179, 2.3.1.180, 2.3.1.41), encoded by gvh:HMPREF9231_0305.
- Myristoyl-ACP + Malonyl-acyl-carrierprotein- <=> 3-oxohexadecanoyl-acp + CO2 + ACP in the cytosol. 3-oxoacyl-[acyl-carrier-protein] synthase (EC 2.3.1.179, 2.3.1.180, 2.3.1.41), encoded by gvh:HMPREF9231_0305.
- R-3-hydroxypalmitoyl-acyl-carrierprotein- + NADP + 2 H+ <=> NADPH + 3-oxohexadecanoyl-acp in the cytosol. (3R)-3-Hydroxypalmitoyl-[acyl-carrier-protein]:NADP+ oxidoreductase (EC 1.1.1.100, 2.3.1.85, 2.3.1.86), encoded by gvh:HMPREF9231_0305 or gvh:HMPREF9231_0565.
- Acetyl-ACP + Malonyl-acyl-carrierprotein- <=> Acetoacetyl-ACP + CO2 + ACP in the cytosol. Acetoacetyl-[Acyl-Carrier Protein] Synthase (EC 2.3.1.179, 2.3.1.180, 2.3.1.41), encoded by gvh:HMPREF9231_0305.
- (R)-3-Hydroxybutanoyl-[acyl-carrier protein] + NADP <=> NADPH + Acetoacetyl-ACP in the cytosol. (3R)-3-Hydroxybutanoyl-[acyl-carrier protein]:NADP+ oxidoreductase (EC 1.1.1.100, 2.3.1.85, 2.3.1.86), encoded by gvh:HMPREF9231_0305 or gvh:HMPREF9231_0565.
- hexadecanoyl-acp + H+ + Malonyl-acyl-carrierprotein- <=> 3-Oxostearoyl-[acp] + CO2 + ACP in the cytosol. 3-Oxoacyl-[Acyl-Carrier-Protein] Synthase Homolog (EC 2.3.1.-, 2.3.1.179, 2.3.1.41), encoded by gvh:HMPREF9231_0305.
- Dodecanoyl-ACP + Malonyl-acyl-carrierprotein- <=> CO2 + 3-oxotetradecanoyl-acp + ACP in the cytosol. Beta-Ketoacyl-Acp Synthetase (EC 2.3.1.179, 2.3.1.180, 2.3.1.41), encoded by gvh:HMPREF9231_0305.
- HMA + NADP <=> 3-oxotetradecanoyl-acp + NADPH in the cytosol. 3-Oxo-Meristoyl-[Acyl-Carrier Protein] Reductase (EC 1.1.1.100, 2.3.1.85, 2.3.1.86), encoded by gvh:HMPREF9231_0305 or gvh:HMPREF9231_0565.
- Malonyl-CoA + H+ + ACP <=> CoA + Malonyl-acyl-carrierprotein- in the cytosol. FabD (EC 2.3.1.39, 2.3.1.85, 2.3.1.86), encoded by gvh:HMPREF9231_0305.
- Octanoyl-ACP + Malonyl-acyl-carrierprotein- <=> 3-oxodecanoyl-acp + CO2 + ACP in the cytosol. 3-oxo-decanoyl-[acyl-carrier protein] synthase (EC 2.3.1.179, 2.3.1.180, 2.3.1.41), encoded by gvh:HMPREF9231_0305.
- (R)-3-Hydroxydecanoyl-[acyl-carrier protein] + NADP <=> NADPH + H+ + 3-oxodecanoyl-acp in the cytosol. (3R)-3-Hydroxydecanoyl-[acyl-carrier-protein]:NADP+ oxidoreductase (EC 1.1.1.100, 2.3.1.85, 2.3.1.86), encoded by gvh:HMPREF9231_0305 or gvh:HMPREF9231_0565.
- Acetyl-CoA + ACP <=> CoA + Acetyl-ACP in the cytosol. 3-oxoacyl-[acyl-carrier-protein] synthase III, beta-ketoacyl-ACP synthase III / 3-ketoacyl-acyl carrier protein synthase III (KAS III) (EC 2.3.1.179, 2.3.1.180, 2.3.1.38), encoded by gvh:HMPREF9231_0305.
- Butyryl-ACP + Malonyl-acyl-carrierprotein- <=> 3-Oxohexanoyl-[acp] + CO2 + ACP in the cytosol. 3-oxo-hexanoyl-[acyl-carrier protein] synthase (EC 2.3.1.179, 2.3.1.180, 2.3.1.41), encoded by gvh:HMPREF9231_0305.
- NADP + D-3-Hydroxyhexanoyl-[acp] <=> NADPH + 3-Oxohexanoyl-[acp] in the cytosol. 3-Hydroxyhexanoyl-[Acyl-Carrier Protein] Reductase (EC 1.1.1.100, 2.3.1.85, 2.3.1.86), encoded by gvh:HMPREF9231_0305 or gvh:HMPREF9231_0565.
- H+ + Hexanoyl-ACP + Malonyl-acyl-carrierprotein- <=> CO2 + 3-oxooctanoyl-acp + ACP in the cytosol. 3-oxo-octanoyl-[acyl-carrier protein] synthase (EC 2.3.1.179, 2.3.1.180, 2.3.1.41), encoded by gvh:HMPREF9231_0305.
- (R)-3-Hydroxyoctanoyl-[acyl-carrier protein] + NADP <=> 3-oxooctanoyl-acp + NADPH + H+ in the cytosol. (3R)-3-Hydroxyoctanoyl-[acyl-carrier-protein]:NADP+ oxidoreductase (EC 1.1.1.100, 2.3.1.85, 2.3.1.86), encoded by gvh:HMPREF9231_0305 or gvh:HMPREF9231_0565.
- Dodecanoyl-ACP + NAD <=> (2E)-Dodecenoyl-[acp] + NADH + 2 H+ in the cytosol. Trans Dodec-2-Enoyl-[Acp] Reductase (EC 1.3.1.9, 2.3.1.86), encoded by gvh:HMPREF9231_0305.
- D-3-Hydroxydodecanoyl-[acp] <=> H2O + (2E)-Dodecenoyl-[acp] in the cytosol. Fatty-Acid Synthase (EC 2.3.1.85, 2.3.1.86, 4.2.1.58), encoded by gvh:HMPREF9231_0305.
- Decanoyl-ACP + NAD <=> (2E)-Decenoyl-[acp] + NADH + 2 H+ in the cytosol. 2enoyl-acp reductase (c10:0) (EC 1.3.1.9, 2.3.1.86), encoded by gvh:HMPREF9231_0305.
- (R)-3-Hydroxydecanoyl-[acyl-carrier protein] <=> H2O + H+ + (2E)-Decenoyl-[acp] in the cytosol. Fatty-Acid Synthase (EC 2.3.1.85, 2.3.1.86, 4.2.1.58), encoded by gvh:HMPREF9231_0305.
- (R)-3-Hydroxyoctanoyl-[acyl-carrier protein] <=> (2E)-Octenoyl-[acp] + H2O in the cytosol. Fatty-Acid Synthase (EC 2.3.1.85, 2.3.1.86, 4.2.1.58), encoded by gvh:HMPREF9231_0305.
- Octanoyl-ACP + NAD <=> NADH + H+ + (2E)-Octenoyl-[acp] in the cytosol. Trans Oct-2-Enoyl-[Acp] Reductase (EC 1.3.1.9, 2.3.1.86), encoded by gvh:HMPREF9231_0305.
- HMA <=> (2E)-Tetradecenoyl-[acp] + H2O in the cytosol. Fatty-Acid Synthase (EC 2.3.1.85, 2.3.1.86, 4.2.1.59), encoded by gvh:HMPREF9231_0305.
- NAD + Myristoyl-ACP <=> NADH + 2 H+ + (2E)-Tetradecenoyl-[acp] in the cytosol. C-acyltransferase(decarboxylating, oxoacyl- and enoyl-reducing) (EC 1.3.1.9, 2.3.1.86), encoded by gvh:HMPREF9231_0305.
- NAD + hexadecanoyl-acp <=> (2E)-Hexadecenoyl-[acp] + NADH + H+ in the cytosol. 2enoyl-acp reductase (c16:0) (EC 1.3.1.9, 2.3.1.86), encoded by gvh:HMPREF9231_0305.
- 2 H+ + R-3-hydroxypalmitoyl-acyl-carrierprotein- <=> H2O + (2E)-Hexadecenoyl-[acp] in the cytosol. Fatty-Acid Synthase (EC 2.3.1.85, 2.3.1.86, 4.2.1.61), encoded by gvh:HMPREF9231_0305.
- Hexanoyl-ACP + NAD <=> (2E)-Hexenoyl-[acp] + NADH + H+ in the cytosol. Trans Hex-2-Enoyl-[Acp]-Reductase (EC 1.3.1.9, 2.3.1.86), encoded by gvh:HMPREF9231_0305.
- D-3-Hydroxyhexanoyl-[acp] <=> H2O + (2E)-Hexenoyl-[acp] in the cytosol. Fatty-Acid Synthase (EC 2.3.1.85, 2.3.1.86, 4.2.1.58), encoded by gvh:HMPREF9231_0305.
- Butyryl-ACP + NAD <=> But-2-enoyl-[acyl-carrier protein] + NADH + 2 H+ in the cytosol. 2enoyl-acp reductase (c4:0) (EC 1.3.1.9, 2.3.1.86), encoded by gvh:HMPREF9231_0305.
- (R)-3-Hydroxybutanoyl-[acyl-carrier protein] <=> H2O + But-2-enoyl-[acyl-carrier protein] in the cytosol. Crotonoyl-[Acyl-Carrier-Protein] Hydratase (EC 4.2.1.58), encoded by gvh:HMPREF9231_0305.
- ATP + Acetyl-CoA + H2CO3 => ADP + Phosphate + H+ + Malonyl-CoA in the cytosol. ACCOACr (EC 6.4.1.2), encoded by gvg:HMPREF0421_21230.

Subsystem: Fatty acid biosynthesis